A KEGG organism pathway
Organism: Ferrimonas balearica (Prokaryotes > Bacteria > other Gammaproteobacteria > Ferrimonas) (part 7 of 8)
Derived from the reference map by orthology, which does not show that the pathway is active here.

[Further reactions]
  Cytidine <=> Uridine. Cytidine + H2O <=> Uridine + Ammonia (R01878, EC 3.5.4.5). Catalysed by cytidine deaminase: Fbal_1401.
  Uracil <=> Cytosine. Cytosine + H2O <=> Uracil + Ammonia (R00974, EC 3.5.4.1). Catalysed by cytosine/creatinine deaminase: Fbal_2173.
  Uracil <=> Pseudouridine 5'-phosphate. Uracil + D-Ribose 5-phosphate <=> Pseudouridine 5'-phosphate + H2O (R01055, EC 4.2.1.70). Catalysed by pseudouridylate synthase: Fbal_0380.
  CMP <=> Cytidine. ATP + Cytidine <=> ADP + CMP (R00513, EC 2.7.1.48). Catalysed by uridine kinase: Fbal_1858.
  CMP <=> Cytidine. UTP + Cytidine <=> UDP + CMP (R00516). Catalysed by uridine kinase: Fbal_1858.
  CMP <=> Cytidine. GTP + Cytidine <=> GDP + CMP (R00517, EC 2.7.1.48). Catalysed by uridine kinase: Fbal_1858.
  CMP <=> Cytidine. dATP + Cytidine <=> dADP + CMP (R01548). Catalysed by uridine kinase: Fbal_1858.
  CMP <=> Cytidine. dGTP + Cytidine <=> dGDP + CMP (R02091). Catalysed by uridine kinase: Fbal_1858.
  CMP <=> Cytidine. dCTP + Cytidine <=> dCDP + CMP (R02371). Catalysed by uridine kinase: Fbal_1858.
  CMP <=> Cytidine. dUTP + Cytidine <=> dUDP + CMP (R02372). Catalysed by uridine kinase: Fbal_1858.
  CDP <=> CMP. ATP + CMP <=> ADP + CDP (R00512, EC 2.7.4.25). Catalysed by CMP/dCMP kinase: Fbal_1939.
  dCTP <=> dCMP. dCTP + H2O <=> dCMP + Diphosphate (R01668, EC 3.6.1.65). Catalysed by (d)CTP diphosphatase: Fbal_0702.
  dCTP <=> dUTP. dCTP + H2O <=> dUTP + Ammonia (R02325, EC 3.5.4.13). Catalysed by dCTP deaminase: Fbal_1859.
  dUDP <=> dUMP. ATP + dUMP <=> ADP + dUDP (R02098, EC 2.7.4.9). Catalysed by dTMP kinase: Fbal_1862.
  dUTP <=> UTP. UTP + Formate <=> dUTP + CO2 + H2O (R11635, EC 1.1.98.6). Catalysed by ribonucleoside-triphosphate reductase (formate): Fbal_1820.
  CTP <=> dCTP. CTP + Formate <=> dCTP + CO2 + H2O (R11636, EC 1.1.98.6). Catalysed by ribonucleoside-triphosphate reductase (formate): Fbal_1820.
  L-Lysine <=> (3S)-3,6-Diaminohexanoate (R00461, EC 5.4.3.2). Catalysed by lysine 2,3-aminomutase: Fbal_1216.
  Glutaconyl-1-CoA <=> Crotonoyl-CoA. Glutaconyl-1-CoA <=> Crotonoyl-CoA + CO2 (R03028, EC 1.3.8.6, 7.2.4.5). Catalysed by carboxybiotin decarboxylase: Fbal_0863.
  L-Serine <=> D-Serine (R00589, EC 5.1.1.10). Catalysed by amino-acid racemase: Fbal_0565.
  D-Serine <=> Pyruvate. D-Serine <=> Pyruvate + Ammonia (R00221, EC 4.3.1.18). Catalysed by D-serine dehydratase: Fbal_1561.
  L-Serine <=> Dehydroalanine. L-Serine <=> Dehydroalanine + H2O (R00590, EC 4.3.1.17). Catalysed by L-serine dehydratase: Fbal_2517, Fbal_3324.
  L-Serine <=> 5,10-Methylenetetrahydromethanopterin. L-Serine + 5,6,7,8-Tetrahydromethanopterin <=> 5,10-Methylenetetrahydromethanopterin + Glycine + H2O (R09099, EC 2.1.2.1). Catalysed by glycine hydroxymethyltransferase: Fbal_0829.
  Chitin <=> N-Acetyl-D-glucosamine. Chitin + H2O <=> N-Acetyl-D-glucosamine + Chitin (R01206, EC 3.2.1.14). Catalysed by chitinase: Fbal_2498.
  N-Acetyl-D-glucosamine <=> N-Acetyl-alpha-D-glucosamine 1-phosphate. N-Acetyl-D-glucosamine + ATP <=> N-Acetyl-alpha-D-glucosamine 1-phosphate + ADP (R08968, EC 2.7.1.162, 2.7.1.-). Catalysed by N-acetylmuramate 1-kinase: Fbal_3358.
  Chitin <=> Chitobiose. Chitin + H2O <=> Chitobiose + Chitin (R02334, EC 3.2.1.14). Catalysed by chitinase: Fbal_2498.
  Chitobiose <=> N-Acetyl-D-glucosamine. Chitobiose + H2O <=> 2 N-Acetyl-D-glucosamine (R00022, EC 3.2.1.52). Catalysed by beta-N-acetylhexosaminidase: Fbal_2516; hexosaminidase: Fbal_2922.
  Uroporphyrinogen I <=> Coproporphyrinogen I. Uroporphyrinogen I <=> Coproporphyrinogen I + 4 CO2 (R04972, EC 4.1.1.37). Catalysed by uroporphyrinogen decarboxylase: Fbal_0378.
  Heme <=> Heme O. Heme + H2O + trans,trans-Farnesyl diphosphate <=> Heme O + Diphosphate (R07411, EC 2.5.1.141). Catalysed by heme o synthase: Fbal_0193.
  Heme O <=> Heme A. Heme O + H2O + 2 Acceptor <=> Heme A + 2 Reduced acceptor (R07412, EC 1.17.99.9). Catalysed by heme a synthase: Fbal_0192.
  Hydroxyproline <=> L-1-Pyrroline-3-hydroxy-5-carboxylate. Hydroxyproline + NAD+ <=> L-1-Pyrroline-3-hydroxy-5-carboxylate + NADH + H+ (R03291, EC 1.5.1.2). Catalysed by pyrroline-5-carboxylate reductase: Fbal_2944.
  Hydroxyproline <=> L-1-Pyrroline-3-hydroxy-5-carboxylate. Hydroxyproline + NADP+ <=> L-1-Pyrroline-3-hydroxy-5-carboxylate + NADPH + H+ (R03293, EC 1.5.1.2). Catalysed by pyrroline-5-carboxylate reductase: Fbal_2944.
  L-Proline <=> D-Proline (R01255, EC 5.1.1.4). Catalysed by proline racemase: Fbal_2399.
  alpha-D-Ribose 1-phosphate <=> D-Ribose 5-phosphate (R01057, EC 5.4.2.2, 5.4.2.7). Catalysed by phosphoglucomutase: Fbal_2366; phosphopentomutase: Fbal_2855.
  UMP <=> UTP. UTP + H2O <=> UMP + Diphosphate (R00662, EC 3.6.1.9, 3.6.1.-). Catalysed by nucleoside triphosphate diphosphatase: Fbal_0843; nucleoside triphosphate pyrophosphatase: Fbal_3461.
  UMP <=> Uridine. UMP + H2O <=> Uridine + Orthophosphate (R00963, EC 3.1.3.5, 3.1.3.-). Catalysed by 5'-nucleotidase: Fbal_1250; 5'/3'-nucleotidase: 5'-nucleotidase; pyrimidine 5'-nucleotidase: Fbal_1309.
  UMP <=> Uracil. UMP + Diphosphate <=> Uracil + 5-Phospho-alpha-D-ribose 1-diphosphate (R00966, EC 2.4.2.9). Catalysed by uracil phosphoribosyltransferase: Fbal_1255.
  UMP <=> Uridine. UTP + Uridine <=> UDP + UMP (R00967). Catalysed by uridine kinase: Fbal_1858.
  UMP <=> Uridine. GTP + Uridine <=> GDP + UMP (R00968, EC 2.7.1.48). Catalysed by uridine kinase: Fbal_1858.
  UMP <=> Uridine. ITP + Uridine <=> IDP + UMP (R00970). Catalysed by uridine kinase: Fbal_1858.
  UMP <=> Uridine. dGTP + Uridine <=> dGDP + UMP (R01880). Catalysed by uridine kinase: Fbal_1858.
  UMP <=> Uridine. dTTP + Uridine <=> dTDP + UMP (R02097). Catalysed by uridine kinase: Fbal_1858.
  UMP <=> Uridine. dCTP + Uridine <=> dCDP + UMP (R02327). Catalysed by uridine kinase: Fbal_1858.
  UMP <=> Uridine. dUTP + Uridine <=> dUDP + UMP (R02332). Catalysed by uridine kinase: Fbal_1858.
  UMP <=> Uracil. UMP + H2O <=> Uracil + D-Ribose 5-phosphate (R12955, EC 3.2.2.10). Catalysed by pyrimidine/purine-5'-nucleotide nucleosidase: Fbal_2807.
  Riboflavin <=> FMN. FMN + H2O <=> Riboflavin + Orthophosphate (R00548, EC 3.1.3.102). Catalysed by FMN hydrolase / 5-amino-6-(5-phospho-D-ribitylamino)uracil phosphatase: Fbal_3713.
  Thiamin diphosphate <=> Thiamin monophosphate. Thiamin diphosphate + H2O <=> Thiamin monophosphate + Orthophosphate (R00615, EC 3.6.1.-). Catalysed by ribosome biogenesis GTPase / thiamine phosphate phosphatase: Fbal_0507, Fbal_2072.
  Thiamin diphosphate <=> Thiamin triphosphate. Thiamin diphosphate + ADP <=> Thiamin triphosphate + AMP (R11319, EC 2.7.4.3). Catalysed by adenylate kinase: Fbal_1187.
  Inositol 1-phosphate <=> myo-Inositol. Inositol 1-phosphate + H2O <=> myo-Inositol + Orthophosphate (R01185, EC 3.1.3.25). Catalysed by myo-inositol-1(or 4)-monophosphatase: Fbal_2763.
  2-Polyprenyl-6-methoxyphenol <=> 2-Polyprenyl-6-methoxy-1,4-benzoquinone. 2-Polyprenyl-6-methoxyphenol + Oxygen <=> 2-Polyprenyl-6-methoxy-1,4-benzoquinone + H2O (R08773, EC 1.14.13.-). Catalysed by 2-octaprenyl-6-methoxyphenol hydroxylase: Fbal_0628.
  2-Polyprenyl-6-methoxy-1,4-benzoquinone <=> 2-Polyprenyl-3-methyl-6-methoxy-1,4-benzoquinone. 2-Polyprenyl-6-methoxy-1,4-benzoquinone + S-Adenosyl-L-methionine <=> 2-Polyprenyl-3-methyl-6-methoxy-1,4-benzoquinone + S-Adenosyl-L-homocysteine (R08774). Catalysed by demethylmenaquinone methyltransferase / 2-methoxy-6-polyprenyl-1,4-benzoquinol methylase: Fbal_3547.
  2-Polyprenyl-3-methyl-6-methoxy-1,4-benzoquinone <=> 2-Polyprenyl-3-methyl-5-hydroxy-6-methoxy-1,4-benzoquinone. 2-Polyprenyl-3-methyl-6-methoxy-1,4-benzoquinone + Reduced acceptor + Oxygen <=> 2-Polyprenyl-3-methyl-5-hydroxy-6-methoxy-1,4-benzoquinone + Acceptor + H2O (R08775, EC 1.14.13.-). Catalysed by 3-demethoxyubiquinol 3-hydroxylase: Fbal_2840.
  Links Ubiquinol and Ubiquinone. 2 Ubiquinol + Oxygen + 4 H+ <=> 2 Ubiquinone + 2 H2O + 4 H+ (R11325, EC 7.1.1.7). Catalysed by cytochrome bd ubiquinol oxidase subunit I: Fbal_2695; cytochrome bd ubiquinol oxidase subunit II: Fbal_2694.
  meso-2,6-Diaminoheptanedioate <=> UDP-N-acetylmuramoyl-L-alanyl-gamma-D-glutamyl-meso-2,6-diaminopimelate. ATP + UDP-N-acetylmuramoyl-L-alanyl-D-glutamate + meso-2,6-Diaminoheptanedioate <=> ADP + Orthophosphate + UDP-N-acetylmuramoyl-L-alanyl-gamma-D-glutamyl-meso-2,6-diaminopimelate (R02788, EC 6.3.2.13). Catalysed by UDP-N-acetylmuramoyl-L-alanyl-D-glutamate--2,6-diaminopimelate ligase: Fbal_0341.
  UDP-N-acetylmuramoyl-L-alanyl-gamma-D-glutamyl-meso-2,6-diaminopimelate <=> UDP-N-acetylmuramoyl-L-alanyl-D-glutamyl-6-carboxy-L-lysyl-D-alanyl-D-alanine. ATP + UDP-N-acetylmuramoyl-L-alanyl-gamma-D-glutamyl-meso-2,6-diaminopimelate + D-Alanyl-D-alanine <=> ADP + Orthophosphate + UDP-N-acetylmuramoyl-L-alanyl-D-glutamyl-6-carboxy-L-lysyl-D-alanyl-D-alanine (R04617, EC 6.3.2.10). Catalysed by UDP-N-acetylmuramoyl-tripeptide--D-alanyl-D-alanine ligase: Fbal_0342.
  UDP-N-acetylmuramoyl-L-alanyl-D-glutamyl-6-carboxy-L-lysyl-D-alanyl-D-alanine <=> Undecaprenyl-diphospho-N-acetylmuramoyl-L-alanyl-D-glutamyl-meso-2,6-diaminopimeloyl-D-alanyl-D-alanine. UDP-N-acetylmuramoyl-L-alanyl-D-glutamyl-6-carboxy-L-lysyl-D-alanyl-D-alanine + di-trans,poly-cis-Undecaprenyl phosphate <=> UMP + Undecaprenyl-diphospho-N-acetylmuramoyl-L-alanyl-D-glutamyl-meso-2,6-diaminopimeloyl-D-alanyl-D-alanine (R05630, EC 2.7.8.13). Catalysed by phospho-N-acetylmuramoyl-pentapeptide-transferase: Fbal_0343.
  Undecaprenyl-diphospho-N-acetylmuramoyl-L-alanyl-D-glutamyl-meso-2,6-diaminopimeloyl-D-alanyl-D-alanine <=> Undecaprenyl-diphospho-N-acetylmuramoyl-(N-acetylglucosamine)-L-alanyl-D-glutamyl-meso-2,6-diaminopimeloyl-D-alanyl-D-alanine. Undecaprenyl-diphospho-N-acetylmuramoyl-L-alanyl-D-glutamyl-meso-2,6-diaminopimeloyl-D-alanyl-D-alanine + UDP-N-acetyl-alpha-D-glucosamine <=> Undecaprenyl-diphospho-N-acetylmuramoyl-(N-acetylglucosamine)-L-alanyl-D-glutamyl-meso-2,6-diaminopimeloyl-D-alanyl-D-alanine + UDP (R05032, EC 2.4.1.227). Catalysed by UDP-N-acetylglucosamine--N-acetylmuramyl-(pentapeptide) pyrophosphoryl-undecaprenol N-acetylglucosamine transferase: Fbal_0346.
  UDP-glucose <=> D-Glucose 1-phosphate. UDP-glucose + H2O <=> UMP + D-Glucose 1-phosphate (R00287, EC 3.6.1.9). Catalysed by nucleoside triphosphate diphosphatase: Fbal_0843.
  Sucrose <=> D-Glucose + D-Fructose. Sucrose + H2O <=> D-Fructose + D-Glucose (R00801, EC 3.2.1.20). Catalysed by alpha-glucosidase: Fbal_1095.
  Sucrose <=> D-Glucose 1-phosphate. Sucrose + Orthophosphate <=> D-Fructose + D-Glucose 1-phosphate (R00803, EC 2.4.1.7). Catalysed by sucrose phosphorylase: Fbal_3157.
  O-Succinyl-L-homoserine <=> 2-Oxobutanoate. O-Succinyl-L-homoserine + H2O <=> 2-Oxobutanoate + Succinate + Ammonia (R00999, EC 2.5.1.48). Catalysed by cystathionine gamma-synthase: Fbal_3513.
  O-Succinyl-L-homoserine <=> L-Homocysteine. O-Succinyl-L-homoserine + Hydrogen sulfide <=> L-Homocysteine + Succinate (R01288, EC 2.5.1.48). Catalysed by cystathionine gamma-synthase: Fbal_3513.
  L-Formylkynurenine <=> Formylanthranilate. L-Formylkynurenine + H2O <=> Formylanthranilate + L-Alanine (R03936, EC 3.7.1.3). Catalysed by kynureninase: Fbal_3492.
  Anthranilate <=> L-Kynurenine. L-Kynurenine + H2O <=> Anthranilate + L-Alanine (R00987, EC 3.7.1.3). Catalysed by kynureninase: Fbal_3492.
  3-Hydroxyanthranilate <=> Cinnavalininate. 2 3-Hydroxyanthranilate + 4 Oxygen <=> Cinnavalininate + 2 Superoxide + 2 Hydrogen peroxide + 2 H+ (R02670, EC 1.11.1.21, 1.11.1.6). Catalysed by catalase: Fbal_0644; catalase-peroxidase: Fbal_1463, Fbal_1689.
  Nicotinate D-ribonucleotide <=> Deamino-NAD+. Deamino-NAD+ + H2O <=> AMP + Nicotinate D-ribonucleotide (R03004, EC 3.6.1.9). Catalysed by nucleoside triphosphate diphosphatase: Fbal_0843.
  Nicotinate D-ribonucleotide <=> Nicotinate D-ribonucleoside. Nicotinate D-ribonucleotide + H2O <=> Nicotinate D-ribonucleoside + Orthophosphate (R03346, EC 3.1.3.5). Catalysed by 5'-nucleotidase: Fbal_1250; 5'/3'-nucleotidase: 5'-nucleotidase.
  Nicotinate D-ribonucleoside <=> Nicotinate. Nicotinate D-ribonucleoside + Orthophosphate <=> Nicotinate + alpha-D-Ribose 1-phosphate + H+ (R02295, EC 2.4.2.1). Catalysed by purine-nucleoside phosphorylase: Fbal_1222; purine-nucleoside phosphorylase: Fbal_2102, Fbal_2854.
  NAD+ <=> NADP+. ATP + NAD+ <=> ADP + NADP+ (R00104, EC 2.7.1.23). Catalysed by NAD+ kinase: Fbal_2902.
  NAD+ <=> Nicotinamide. NAD+ + Histone N6-acetyl-L-lysine + H2O <=> Nicotinamide + Histone-L-lysine + O-Acetyl-ADP-ribose + H+ (R10633, EC 2.3.1.286). Catalysed by NAD-dependent protein deacetylase/lipoamidase: Fbal_1372.
  NAD+ <=> Nicotinamide. NAD+ + Protein N6-acetyl-L-lysine + H2O <=> Nicotinamide + Protein lysine + O-Acetyl-ADP-ribose + H+ (R10634, EC 2.3.1.286). Catalysed by NAD-dependent protein deacetylase/lipoamidase: Fbal_1372.
  NAD+ <=> NADP+. NADPH + NAD+ + H+ <=> NADP+ + NADH + H+ (R13176, EC 7.1.1.1). Catalysed by proton-translocating NAD(P)+ transhydrogenase subunit alpha: Fbal_3189, Fbal_3190; proton-translocating NAD(P)+ transhydrogenase subunit beta: Fbal_3191.
  dGDP <=> dGTP. dGTP + Pyruvate <=> dGDP + Phosphoenolpyruvate (R01858, EC 2.7.1.40). Catalysed by pyruvate kinase: Fbal_1967.
  dGDP <=> dGMP. ATP + dGMP <=> ADP + dGDP (R02090, EC 2.7.4.8). Catalysed by guanylate kinase: Fbal_0112.
  dCDP <=> dCMP. ATP + dCMP <=> ADP + dCDP (R01665, EC 2.7.4.25). Catalysed by CMP/dCMP kinase: Fbal_1939.
  4-Methyl-2-oxopentanoate <=> L-Leucine. L-Leucine + H2O + NAD+ <=> 4-Methyl-2-oxopentanoate + Ammonia + NADH + H+ (R01088, EC 1.4.1.9). Catalysed by leucine dehydrogenase: Fbal_2000.
  Links Enzyme N6-(lipoyl)lysine + 4-Methyl-2-oxopentanoate and [Dihydrolipoyllysine-residue (2-methylpropanoyl)transferase] S-(3-methylbutanoyl)dihydrolipoyllysine. 4-Methyl-2-oxopentanoate + Enzyme N6-(lipoyl)lysine <=> [Dihydrolipoyllysine-residue (2-methylpropanoyl)transferase] S-(3-methylbutanoyl)dihydrolipoyllysine + CO2 (R01702, EC 1.2.4.4). Catalysed by 2-oxoisovalerate dehydrogenase E1 component subunit alpha: Fbal_2358; 2-oxoisovalerate dehydrogenase E1 component subunit beta: Fbal_2357.
  2-(alpha-D-Mannosyl)-3-phosphoglycerate <=> 2-O-(alpha-D-Mannosyl)-D-glycerate. 2-(alpha-D-Mannosyl)-3-phosphoglycerate + H2O <=> 2-O-(alpha-D-Mannosyl)-D-glycerate + Orthophosphate (R05790, EC 3.1.3.70). Catalysed by mannosyl-3-phosphoglycerate phosphatase: Fbal_3160.
  L-Alanine <=> Pyruvate. L-Alanine + NAD+ + H2O <=> Pyruvate + Ammonia + NADH + H+ (R00396, EC 1.4.1.1). Catalysed by alanine dehydrogenase: Fbal_1979.
  L-Alanine <=> D-Alanine (R00401, EC 5.1.1.1). Catalysed by alanine racemase: Fbal_3308.
  Formate <=> CO2. Formate + NAD+ <=> H+ + CO2 + NADH (R00519, EC 1.17.1.9). Catalysed by formate dehydrogenase major subunit: Fbal_1794, Fbal_3582, Fbal_3586, Fbal_3590; formate dehydrogenase iron-sulfur subunit: Fbal_3581, Fbal_3585, Fbal_3589; formate dehydrogenase subunit gamma: Fbal_1499, Fbal_2053, Fbal_3580, Fbal_3584, Fbal_3588.
  L-Arginine <=> D-Arginine (R00567, EC 5.1.1.10). Catalysed by amino-acid racemase: Fbal_0565.
  4-Guanidinobutanal <=> 4-Guanidinobutanoate. 4-Guanidinobutanal + NAD+ + H2O <=> 4-Guanidinobutanoate + NADH + H+ (R03177, EC 1.2.1.54). Catalysed by 4-guanidinobutyraldehyde dehydrogenase / NAD-dependent aldehyde dehydrogenase: Fbal_1146.
  Indole <=> L-Tryptophan. L-Serine + Indole <=> L-Tryptophan + H2O (R00674, EC 4.2.1.20). Catalysed by tryptophan synthase alpha chain: Fbal_2541; tryptophan synthase beta chain: Fbal_2540.
  Pyridoxal phosphate <=> Pyridoxamine phosphate. Pyridoxamine phosphate + H2O + Oxygen <=> Pyridoxal phosphate + Ammonia + Hydrogen peroxide (R00277, EC 1.4.3.5). Catalysed by pyridoxamine 5'-phosphate oxidase: Fbal_1574.
  Pyridoxamine phosphate <=> Pyridoxamine. ATP + Pyridoxamine <=> ADP + Pyridoxamine phosphate (R02493, EC 2.7.1.35). Catalysed by pyridoxine kinase: Fbal_1661.
  O-Phospho-L-serine <=> L-Cysteine. O-Phospho-L-serine + Hydrogen sulfide <=> L-Cysteine + Orthophosphate (R07274, EC 2.5.1.47). Catalysed by cysteine synthase: Fbal_2228, Fbal_2424.
  Thiamine <=> Thiamin monophosphate. ATP + Thiamine <=> ADP + Thiamin monophosphate (R02134, EC 2.7.1.89). Catalysed by thiamine kinase: Fbal_1599.
  Thymine <=> Thymidine. Thymidine + Orthophosphate <=> Thymine + 2-Deoxy-D-ribose 1-phosphate (R01570, EC 2.4.2.4). Catalysed by thymidine phosphorylase: Fbal_2856.
  Thymidine <=> dTMP. ATP + Thymidine <=> ADP + dTMP (R01567, EC 2.7.1.21). Catalysed by thymidine kinase: Fbal_0983.
  dTTP <=> dTMP. dTTP + H2O <=> dTMP + Diphosphate (R11323, EC 3.6.1.9, 3.6.1.-). Catalysed by nucleoside triphosphate diphosphatase: Fbal_0843; nucleoside triphosphate pyrophosphatase: Fbal_3461.
  dTMP <=> Thymine. dTMP + H2O <=> Thymine + 2-Deoxy-D-ribose 1-phosphate (R12956, EC 3.2.2.10). Catalysed by pyrimidine/purine-5'-nucleotide nucleosidase: Fbal_2807.
  Thymidine <=> dTMP. dTMP + H2O <=> Thymidine + Orthophosphate (R01569, EC 3.1.3.5, 3.1.3.89, 3.1.3.-). Catalysed by 5'-nucleotidase: Fbal_1250; 5'/3'-nucleotidase: 5'-nucleotidase; 5'-deoxynucleotidase: Fbal_0710, Fbal_2374; pyrimidine 5'-nucleotidase: Fbal_1309.
  Coenzyme F420 <=> Coenzyme F420-3. ATP + Coenzyme F420 + L-Glutamate <=> ADP + Coenzyme F420-3 + Orthophosphate (R09401, EC 6.3.2.32). Catalysed by gamma-F420-2:alpha-L-glutamate ligase: Fbal_1405, Fbal_3320.
  7,8-Diaminononanoate <=> 8-Amino-7-(carboxyamino)nonanoate. 7,8-Diaminononanoate + CO2 <=> 8-Amino-7-(carboxyamino)nonanoate (R12933, EC 6.3.3.3). Catalysed by dethiobiotin synthetase: Fbal_1377.
  3-Hydroxypimeloyl-CoA <=> 3-Oxopimeloyl-CoA. 3-Hydroxypimeloyl-CoA + NAD+ <=> 3-Oxopimeloyl-CoA + NADH + H+ (R05305, EC 1.1.1.35). Catalysed by 3-hydroxyacyl-CoA dehydrogenase / enoyl-CoA hydratase / 3-hydroxybutyryl-CoA epimerase: 3-hydroxyacyl-CoA dehydrogenase; 3-hydroxyacyl-CoA dehydrogenase / enoyl-CoA hydratase / 3-hydroxybutyryl-CoA epimerase / enoyl-CoA isomerase: Fbal_0012.
  3-Oxopimeloyl-CoA <=> Glutaryl-CoA. 3-Oxopimeloyl-CoA + CoA <=> Glutaryl-CoA + Acetyl-CoA (R05586, EC 2.3.1.16). Catalysed by acetyl-CoA acyltransferase: Fbal_0011, Fbal_2631.
  Biotin <=> Biotinyl-5'-AMP. ATP + Biotin <=> Diphosphate + Biotinyl-5'-AMP (R01074, EC 6.3.4.15). Catalysed by BirA family transcriptional regulator, biotin operon repressor / biotin---[acetyl-CoA-carboxylase] ligase: Fbal_0242.
  Biotinyl-5'-AMP <=> Holo-[carboxylase]. Biotinyl-5'-AMP + Apo-[carboxylase] <=> AMP + Holo-[carboxylase] (R05145, EC 6.3.4.15). Catalysed by BirA family transcriptional regulator, biotin operon repressor / biotin---[acetyl-CoA-carboxylase] ligase: Fbal_0242.
  HCO3- <=> CO2. HCO3- + H+ <=> CO2 + H2O (R10092, EC 4.2.1.1). Catalysed by carbonic anhydrase: Fbal_1577.
  Maltose <=> D-Glucose. Maltose + H2O <=> 2 D-Glucose (R00028, EC 3.2.1.20). Catalysed by alpha-glucosidase: Fbal_1095.
  7,8-Dihydrobiopterin <=> Biopterin. 7,8-Dihydrobiopterin + NADP+ <=> Biopterin + NADPH + H+ (R12644, EC 1.5.1.33). Catalysed by pteridine reductase: Fbal_1844.
  Tetrahydrobiopterin <=> Biopterin. Tetrahydrobiopterin + 2 NADP+ <=> Biopterin + 2 NADPH + 2 H+ (R01812, EC 1.5.1.33). Catalysed by pteridine reductase: Fbal_1844.
  Tetrahydrobiopterin <=> 4a-Hydroxytetrahydrobiopterin. L-Phenylalanine + Tetrahydrobiopterin + Oxygen <=> L-Tyrosine + 4a-Hydroxytetrahydrobiopterin (R07211, EC 1.14.16.1). Catalysed by phenylalanine-4-hydroxylase: Fbal_2580.
  4a-Hydroxytetrahydrobiopterin <=> Dihydrobiopterin. 4a-Hydroxytetrahydrobiopterin <=> Dihydrobiopterin + H2O (R04734, EC 4.2.1.96). Catalysed by 4a-hydroxytetrahydrobiopterin dehydratase: Fbal_2579.
  Tetrahydrobiopterin <=> 7,8-Dihydrobiopterin. Tetrahydrobiopterin + NADP+ <=> 7,8-Dihydrobiopterin + NADPH + H+ (R11765, EC 1.5.1.3, 1.5.1.33). Catalysed by dihydrofolate reductase: Fbal_3367; pteridine reductase: Fbal_1844.
  Galactosylceramide <=> Sulfatide. Sulfatide + H2O <=> Galactosylceramide + Sulfate (R04856, EC 3.1.6.1). Catalysed by arylsulfatase: Fbal_0804.
  Reduced FMN <=> Prenylated FMNH2. Dimethylallyl phosphate + Reduced FMN <=> Prenylated FMNH2 + Orthophosphate (R11225, EC 2.5.1.129). Catalysed by flavin prenyltransferase: Fbal_0583.
  S-(Hydroxymethyl)glutathione <=> S-Formylglutathione. S-(Hydroxymethyl)glutathione + NAD+ <=> S-Formylglutathione + NADH + H+ (R06983, EC 1.1.1.284). Catalysed by S-(hydroxymethyl)glutathione dehydrogenase / alcohol dehydrogenase: Fbal_2057.
  S-Formylglutathione <=> Formate. S-Formylglutathione + H2O <=> Formate + Glutathione (R00527, EC 3.1.2.12). Catalysed by S-formylglutathione hydrolase: Fbal_2058, Fbal_2266.
  Methylamine <=> N-Methyl-L-glutamate. Methylamine + L-Glutamate <=> Ammonia + N-Methyl-L-glutamate (R01586, EC 2.1.1.21). Catalysed by methylamine---glutamate N-methyltransferase subunit C: Fbal_0057.
  Trimethylamine <=> Trimethylamine N-oxide. Trimethylamine + 2 Ferricytochrome c + H2O <=> Trimethylamine N-oxide + 2 Ferrocytochrome c + 2 H+ (R02560, EC 1.7.2.3). Catalysed by trimethylamine-N-oxide reductase (cytochrome c): Fbal_2194.
  D-Galactaro-1,4-lactone <=> 5-Dehydro-4-deoxy-D-glucarate (R10847, EC 5.5.1.27). Catalysed by D-galactarolactone cycloisomerase: Fbal_0608.
  Molybdoenzyme molybdenum cofactor <=> Guanylyl molybdenum cofactor. Molybdoenzyme molybdenum cofactor + GTP <=> Guanylyl molybdenum cofactor + Diphosphate (R11581, EC 2.7.7.77). Catalysed by molybdenum cofactor guanylyltransferase: Fbal_3604.
  Molybdoenzyme molybdenum cofactor <=> Cytidylyl molybdenum cofactor. Molybdoenzyme molybdenum cofactor + CTP <=> Cytidylyl molybdenum cofactor + Diphosphate (R11582, EC 2.7.7.76). Catalysed by molybdenum cofactor cytidylyltransferase: Fbal_3533.
  gamma-L-Glutamyl-L-cysteine <=> 5-Oxoproline + L-Cysteine (R02743, EC 4.3.2.9). Catalysed by gamma-glutamylcyclotransferase: Fbal_2422.
  5-Oxoproline <=> L-Glutamate. ATP + 5-Oxoproline + 2 H2O <=> ADP + Orthophosphate + L-Glutamate (R00251, EC 3.5.2.9). Catalysed by 5-oxoprolinase (ATP-hydrolysing) subunit A: Fbal_1197; 5-oxoprolinase (ATP-hydrolysing) subunit B: Fbal_1199.
  Propanoate <=> Propanoyl-CoA. ATP + Propanoate + CoA <=> AMP + Diphosphate + Propanoyl-CoA (R00925, EC 6.2.1.1, 6.2.1.17). Catalysed by acetyl-CoA synthetase: Fbal_1642; propionyl-CoA synthetase: Fbal_0998.
  Propanoate <=> Propanoyl phosphate. ATP + Propanoate <=> ADP + Propanoyl phosphate (R01353, EC 2.7.2.1). Catalysed by acetate kinase: Fbal_2554.
  myo-Inositol 4-phosphate <=> myo-Inositol. myo-Inositol 4-phosphate + H2O <=> myo-Inositol + Orthophosphate (R01186, EC 3.1.3.25). Catalysed by myo-inositol-1(or 4)-monophosphatase: Fbal_2763.
  4-Aminobutyraldehyde <=> 4-Aminobutanoate. 4-Aminobutyraldehyde + NAD+ + H2O <=> 4-Aminobutanoate + NADH + H+ (R02549, EC 1.2.1.-). Catalysed by 4-guanidinobutyraldehyde dehydrogenase / NAD-dependent aldehyde dehydrogenase: Fbal_1146.
  Putrescine <=> N-Acetylputrescine. Acetyl-CoA + Putrescine <=> CoA + N-Acetylputrescine (R01154, EC 2.3.1.57). Catalysed by diamine N-acetyltransferase: Fbal_2507.
  Putrescine <=> 4-Aminobutyraldehyde. Putrescine + Pyruvate <=> 4-Aminobutyraldehyde + L-Alanine (R08714, EC 2.6.1.113). Catalysed by putrescine---pyruvate transaminase: Fbal_1138.
  3,4-Dihydroxymandelaldehyde <=> 3,4-Dihydroxyphenylethyleneglycol. 3,4-Dihydroxyphenylethyleneglycol + NAD+ <=> 3,4-Dihydroxymandelaldehyde + NADH + H+ (R04880, EC 1.1.1.1). Catalysed by S-(hydroxymethyl)glutathione dehydrogenase / alcohol dehydrogenase: Fbal_2057; acetaldehyde dehydrogenase / alcohol dehydrogenase: alcohol dehydrogenase AdhE; alcohol dehydrogenase: Fbal_2905.
  Creatinine <=> N-Methylhydantoin. Creatinine + H2O <=> N-Methylhydantoin + Ammonia (R02922, EC 3.5.4.21). Catalysed by cytosine/creatinine deaminase: Fbal_2173.
  L-Glutamate 5-semialdehyde <=> L-Glutamate. L-Glutamate 5-semialdehyde + NAD+ + H2O <=> L-Glutamate + NADH + H+ (R00245, EC 1.2.1.88). Catalysed by RHH-type transcriptional regulator, proline utilization regulon repressor / proline dehydrogenase / delta 1-pyrroline-5-carboxylate dehydrogenase: Fbal_0550.
  3'-Phosphoadenylyl sulfate <=> Adenylyl sulfate. 3'-Phosphoadenylyl sulfate + H2O <=> Adenylyl sulfate + Orthophosphate (R00508, EC 3.1.3.7). Catalysed by 3'(2'), 5'-bisphosphate nucleotidase: Fbal_0226.
  sn-Glycerol 3-phosphate <=> Glycerone phosphate. sn-Glycerol 3-phosphate + NAD+ <=> Glycerone phosphate + NADH + H+ (R00842, EC 1.1.1.94). Catalysed by glycerol-3-phosphate dehydrogenase (NAD(P)+): Fbal_3753.
  sn-Glycerol 3-phosphate <=> Glycerone phosphate. sn-Glycerol 3-phosphate + NADP+ <=> Glycerone phosphate + NADPH + H+ (R00844, EC 1.1.1.94). Catalysed by glycerol-3-phosphate dehydrogenase (NAD(P)+): Fbal_3753.
  sn-Glycerol 3-phosphate <=> Glycerol. ATP + Glycerol <=> ADP + sn-Glycerol 3-phosphate (R00847, EC 2.7.1.30). Catalysed by glycerol kinase: Fbal_0047.
  sn-Glycerol 3-phosphate <=> Glycerone phosphate. sn-Glycerol 3-phosphate + FAD <=> Glycerone phosphate + FADH2 (R00848, EC 1.1.5.3). Catalysed by glycerol-3-phosphate dehydrogenase: Fbal_2458; glycerol-3-phosphate dehydrogenase subunit C: Fbal_1758.
  sn-Glycerol 3-phosphate <=> 1-Acyl-sn-glycerol 3-phosphate. Acyl phosphate + sn-Glycerol 3-phosphate <=> 1-Acyl-sn-glycerol 3-phosphate + Orthophosphate (R12241, EC 2.3.1.275). Catalysed by acyl phosphate:glycerol-3-phosphate acyltransferase: Fbal_3267.
  Acylglycerone phosphate <=> O-Alkylglycerone phosphate. Acylglycerone phosphate + Long-chain alcohol <=> O-Alkylglycerone phosphate + Long-chain acid anion (R04311, EC 2.5.1.26). Catalysed by alkyldihydroxyacetonephosphate synthase: Fbal_2457.
  1-Organyl-2-lyso-sn-glycero-3-phosphocholine <=> 1-Radyl-2-acyl-sn-glycero-3-phosphocholine. 1-Radyl-2-acyl-sn-glycero-3-phosphocholine + H2O <=> 1-Organyl-2-lyso-sn-glycero-3-phosphocholine + Carboxylate (R07387, EC 3.1.1.4). Catalysed by phospholipase A1/A2: Fbal_2460.
  1,2-Diacyl-sn-glycerol <=> Phosphatidate. ATP + 1,2-Diacyl-sn-glycerol <=> ADP + Phosphatidate (R02240, EC 2.7.1.107). Catalysed by diacylglycerol kinase (ATP): Fbal_0531.
  N-Acetyl-D-glucosamine 6-phosphate <=> D-Glucosamine 6-phosphate. N-Acetyl-D-glucosamine 6-phosphate + H2O <=> D-Glucosamine 6-phosphate + Acetate (R02059, EC 3.5.1.25). Catalysed by N-acetylglucosamine-6-phosphate deacetylase: Fbal_2919.
  Phytic acid <=> D-myo-Inositol 1,2,4,5,6-pentakisphosphate. Phytic acid + H2O <=> D-myo-Inositol 1,2,4,5,6-pentakisphosphate + Orthophosphate (R03371, EC 3.1.3.8). Catalysed by 3-phytase: Fbal_0098.
  Globotriaosylceramide <=> Globoside. H2O + Globoside <=> N-Acetyl-D-galactosamine + Globotriaosylceramide (R05963, EC 3.2.1.52). Catalysed by hexosaminidase: Fbal_2922.
  GM3 <=> GM2. GM2 + H2O <=> GM3 + N-Acetyl-D-galactosamine (R06004, EC 3.2.1.52). Catalysed by hexosaminidase: Fbal_2922.
  CDP-diacylglycerol <=> Phosphatidylglycerophosphate. CDP-diacylglycerol + sn-Glycerol 3-phosphate <=> CMP + Phosphatidylglycerophosphate (R01801, EC 2.7.8.5). Catalysed by CDP-diacylglycerol---glycerol-3-phosphate 3-phosphatidyltransferase: Fbal_2213.
  Phosphatidylglycerophosphate <=> Phosphatidylglycerol. Phosphatidylglycerophosphate + H2O <=> Phosphatidylglycerol + Orthophosphate (R02029, EC 3.1.3.27). Catalysed by phosphatidylglycerophosphatase A: Fbal_0837.
  Cardiolipin <=> Phosphatidylglycerol. 2 Phosphatidylglycerol <=> Cardiolipin + Glycerol (R07390, EC 2.7.8.-). Catalysed by cardiolipin synthase A/B: Fbal_1562.
  Cardiolipin <=> Phosphatidylglycerol. Phosphatidylglycerol + Phosphatidylethanolamine <=> Cardiolipin + Ethanolamine (R11062, EC 2.7.8.-). Catalysed by cardiolipin synthase C: Fbal_1260.
  D-Glucose 6-phosphate <=> D-Glucose. ATP + D-Glucose <=> ADP + D-Glucose 6-phosphate (R00299, EC 2.7.1.2). Catalysed by glucokinase: Fbal_1106.
  D-Glucose 6-phosphate <=> D-Fructose 6-phosphate (R00771, EC 5.3.1.9). Catalysed by glucose-6-phosphate isomerase: Fbal_0773.
  Lactosylceramide sulfate <=> Gangliotriaosylceramide-II3 sulfate. Gangliotriaosylceramide-II3 sulfate + H2O <=> Lactosylceramide sulfate + N-Acetyl-D-galactosamine (R12963, EC 3.2.1.52). Catalysed by hexosaminidase: Fbal_2922.
  Glutathione <=> Cys-Gly. Glutathione + H2O <=> Cys-Gly + L-Glutamate (R00494, EC 3.4.19.13). Catalysed by gamma-glutamyltranspeptidase / glutathione hydrolase: Fbal_1505, Fbal_2561, Fbal_3058.

Name of this pathway: Metabolic pathways - Ferrimonas balearica
KEGG pathway fbl01100
